AGORA2 Staphylococcus aureus ST228 16035: genome-scale metabolic model of Staphylococcus aureus ST228 16035 (version 2.01)
AGORA2 reconstructs the metabolism of human-associated microbes: drafts from KBase/ModelSEED refined with the DEMETER pipeline (Heinken et al. 2023, PMID 36658342).

The model has 1382 reactions, 1161 metabolites and 821 genes. Metabolites by compartment: cytosol 1000, extracellular space 161.

Subsystems (reactions, genes):
- Transport, extracellular: 185, 143
- Exchange/demand reaction: 179, 111
- Glycerophospholipid metabolism: 157, 22
- Fatty acid synthesis: 124, 11
- Cell wall biosynthesis: 71, 35
- Nucleotide interconversion: 67, 30
- Valine, leucine, and isoleucine metabolism: 33, 26
- Glycolysis/gluconeogenesis: 32, 31
- Ubiquinone and other terpenoid-quinone biosynthesis: 24, 11
- Folate metabolism: 24, 18
- Arginine and proline metabolism: 23, 24
- Pyrimidine synthesis: 23, 14
- Pyruvate metabolism: 22, 26
- Citric acid cycle: 21, 20
- Glycine, serine, alanine, and threonine metabolism: 21, 22
- Pentose phosphate pathway: 20, 19
- Methionine and cysteine metabolism: 19, 20
- Peptide metabolism: 18, 3
- Histidine metabolism: 17, 16
- Vitamin B2 metabolism: 14, 13
- Aminosugar metabolism: 13, 16
- Reactions with no subsystem: 13, 19
- Vitamin B12 metabolism: 11, 3
- CoA synthesis: 11, 10
- Purine synthesis: 11, 11
- Phenylalanine metabolism: 11, 11
- Purine catabolism: 10, 9
- Heme synthesis: 10, 10
- Pyrimidine catabolism: 10, 4
- NAD metabolism: 10, 8
- Galactose metabolism: 9, 8
- Tryptophan metabolism: 9, 15
- Fatty acid oxidation: 9, 8
- Thiamine metabolism: 9, 9
- Lysine metabolism: 8, 9
- Alanine and aspartate metabolism: 8, 8
- Glutamate metabolism: 7, 8
- Terpenoid backbone biosynthesis: 7, 5
- Glyoxylate and dicarboxylate metabolism: 7, 9
- Glutathione metabolism: 6, 4
- Urea cycle: 6, 8
- Cholesterol metabolism: 6, 5
- Fructose and mannose metabolism: 6, 6
- Propanoate metabolism: 5, 7
- Butanoate metabolism: 5, 5
- Squalene and cholesterol synthesis: 5, 6
- Starch and sucrose metabolism: 5, 3
- Unassigned: 5, 4
- Beta-alanine metabolism: 4, 3
- Drug metabolism: 4, 3
- Nucleotide salvage pathway: 4, 4
- Biotin metabolism: 4, 5
- Pentose and glucuronate interconversions: 3, 3
- Tetrahydrobiopterin metabolism: 3, 2
- Naphthalene degradation: 3, 1
- Inositol phosphate metabolism: 3, 1
- Tyrosine metabolism: 3, 4
- ROS detoxification: 3, 8
- Polycyclic aromatic hydrocarbon degradation: 2, 1
- Vitamin B6 metabolism: 2, 3
- Aminobenzoate degradation: 2, 2
- Methane metabolism: 2, 2
- Oxidative phosphorylation: 2, 5
- tRNA Charging: 2, 2
- Nitrogen metabolism: 2, 1
- Sulfur metabolism: 2, 4
- Benzoate degradation: 1, 1
- Miscellaneous: 1, 0
- Selenoamino acid metabolism: 1, 1
- Biosynthesis of siderophore group nonribosomal peptides: 1, 1
- Lipoate metabolism: 1, 2
- Others: 1, 1